Automatically generated from KEGG database (eljungqvist/eciGEL): Lysine degradation, Tryptophan metabolism
Organism: an organism or community that the file does not name
3 reactions and 3 genes.

- NAD+ + CoA + 2-Oxoadipate + 0.178436 prot_AKU27574.1 => NADH + CO2 + Glutaryl-CoA in the cytosol. 2-oxoadipate dehydrogenase complex (EC 1.2.4.2, 1.8.1.4, 2.3.1.61), encoded by IB49_15580. Included by getKEGGModelForOrganism (using HMMs)
- NAD+ + CoA + 2-Oxoadipate + 199.905 prot_AKU27540.1 => NADH + CO2 + Glutaryl-CoA in the cytosol. 2-oxoadipate dehydrogenase complex (EC 1.2.4.2, 1.8.1.4, 2.3.1.61), encoded by IB49_15395. Included by getKEGGModelForOrganism (using HMMs)
- NAD+ + CoA + 2-Oxoadipate + 0.1447 prot_AKU25700.1 => NADH + CO2 + Glutaryl-CoA in the cytosol. 2-oxoadipate dehydrogenase complex (EC 1.2.4.2, 1.8.1.4, 2.3.1.61), encoded by IB49_03685. Included by getKEGGModelForOrganism (using HMMs)

Genes: IB49_15580, IB49_15395, IB49_03685